blankName (saracardoso/Metabolic_Models): Inositol phosphate metabolism
Organism: Homo sapiens
87 reactions and 108 genes.

- 5-pp-inspP5 + H2O -> H+ + myo-inositol-hexakisphosphate + Pi in the nucleus. MAR07654 (EC 2.7.4.21), encoded by IP6K2 or PPIP5K2 or IP6K3 or PPIP5K1 or IP6K1. Closed in the default model.
- 1D-myo-inositol-1,3,4,6-tetrakisphosphate + ATP -> 1D-myo-inositol-1,3,4,5,6-pentakisphosphate + ADP + H+ in the nucleus. MAR08800 (EC 2.7.1.151), encoded by IPMK.
- 1D-myo-inositol-bisdiphosphate-tetrakisphosphate + 2 H2O -> 1D-myo-inositol-1,3,4,5,6-pentakisphosphate + H+ + Pi + PPi in the nucleus. MAR08836 (EC 2.7.4.21), encoded by IP6K2 or PPIP5K2 or IP6K3 or PPIP5K1 or IP6K1. Closed in the default model.
- H2O + PI pool -> 1,2-diacylglycerol-LD-PI pool + H+ + inositol-1-phosphate in the cytosol. MAR00663 (EC 3.1.4.11), encoded by PLCB4 or PLCH1 or PLCD4 or PLCL1 or PLCG1 or PLCB2 or PLCE1 or PLCZ1 or PLCH2 or PLCB3 or PLCL2 or PLCD3 or PLCB1 or PLCD1 or PLCG2 or PLCXD2. PMID 11509606, 7356635. Closed in the default model.
- inositol-1-phosphate -> glucose-6-phosphate in the cytosol. MAR04308 (EC 5.5.1.4), encoded by ISYNA1. PMID 12941308.
- glucose-6-phosphate -> 1D-myo-inositol-3-phosphate in the cytosol. MAR06572 (EC 5.5.1.4), encoded by ISYNA1.
- 1D-myo-inositol-3-phosphate + H2O -> inositol + Pi in the cytosol. MAR06571 (EC 3.1.3.25), encoded by BPNT2 or IMPA1 or IMPA2.
- inositol + O2 -> glucuronate + H+ + H2O in the cytosol. MAR06539 (EC 1.13.99.1), encoded by MIOX. PMID 15504367, 2226462, 6822903. Closed in the default model.
- H2O + inositol-1-phosphate -> inositol + Pi in the cytosol. MAR06540 (EC 3.1.3.25), encoded by BPNT2 or IMPA1 or IMPA2. PMID 1319157, 2829849, 2906139, 2999094. Closed in the default model.
- ATP + PI pool -> 1-phosphatidyl-1D-myo-inositol-3-phosphate + ADP + H+ in the cytosol. MAR06542 (EC 2.7.1.137), encoded by PIK3C3. Closed in the default model.
- 1-phosphatidyl-1D-myo-inositol-3-phosphate + H2O -> PI pool + Pi in the cytosol. MAR06543 (EC 3.1.3.64), encoded by MTMR12 or MTM1. PMID 7556092. Closed in the default model.
- ATP + PI pool -> 1-phosphatidyl-1D-myo-inositol-4-phosphate + ADP + H+ in the cytosol. MAR06546 (EC 2.7.1.67), encoded by PI4K2B or PI4KB or PI4K2A or PI4KA. PMID 7556092.
- 1-phosphatidyl-1D-myo-inositol-4-phosphate + H2O -> PI pool + Pi in the cytosol. MAR06547 (EC 3.1.3.-), encoded by MTMR7 or PHPT1 or MTMR1 or MTMR2 or MTMR8 or TNS2 or NT5DC3 or FIG4 or PLPPR5 or NT5C or SGPP1 or CTDSPL2 or PTPRQ or MTMR6 or DUSP11 or PTPDC1 or PLPP7 or SGPP2 or MTMR14 or INPPL1 or PMPCA or INPP5F or NT5M or PLPP6 or SACM1L or MDP1. PMID 7556092. Closed in the default model.
- ATP + PI pool -> 1-phosphatidyl-1D-myo-inositol-5-phosphate + ADP + H+ in the cytosol. MAR06579 (EC 2.7.1.68), encoded by PIP5K1B or PIP5K1A or PIP5KL1 or PIP5K1C. PMID 9211928, 10231032, 11493657, 10358929.
- 1-phosphatidyl-1D-myo-inositol-5-phosphate + ATP -> ADP + H+ + phosphatidylinositol-4,5-bisphosphate in the cytosol. MAR06554 (EC 2.7.1.149), encoded by PIP4K2A or PIP4K2C or PIP4K2B. PMID 9356448, 7567999, 11756679, 9295334, 7567999, 11756679, 9356448, 7556092. Closed in the default model.
- H2O + phosphatidylinositol-4,5-bisphosphate -> 1-phosphatidyl-1D-myo-inositol-4-phosphate + Pi in the cytosol. MAR06552 (EC 3.1.3.36), encoded by SYNJ2 or OCRL or INPP5E or SYNJ1 or INPP5B. Closed in the default model.
- 1-phosphatidyl-1D-myo-inositol-4-phosphate + ATP -> 1-phosphatidyl-1D-myo-inositol-3,4-bisphosphate + ADP + H+ in the cytosol. MAR06548 (EC 2.7.1.154), encoded by (PIK3C2A and PIK3C2B) or PIK3C2G or PIK3R5.
- 1-phosphatidyl-1D-myo-inositol-3,4-bisphosphate + H2O -> 1-phosphatidyl-1D-myo-inositol-3-phosphate + Pi in the cytosol. MAR06549 (EC 3.1.3.66), encoded by INPP4A or INPP4B.
- 1-phosphatidyl-1D-myo-inositol-3-phosphate + ATP -> 1-phosphatidyl-myo-inositol-3,5-bisphosphate + ADP + H+ in the cytosol. MAR06544 (EC 2.7.1.150), encoded by PIKFYVE. PMID 9211928, 10231032, 11493657, 10358929.
- 1-phosphatidyl-myo-inositol-3,5-bisphosphate + H2O -> 1-phosphatidyl-1D-myo-inositol-3-phosphate + Pi in the cytosol. MAR06545 (EC 3.1.3.-), encoded by MTMR7 or PHPT1 or MTMR1 or MTMR2 or MTMR8 or TNS2 or NT5DC3 or FIG4 or PLPPR5 or NT5C or SGPP1 or CTDSPL2 or PTPRQ or MTMR6 or DUSP11 or PTPDC1 or PLPP7 or SGPP2 or MTMR14 or INPPL1 or PMPCA or INPP5F or ASB12 or NT5M or PLPP6 or SACM1L or MDP1.
- 1-phosphatidyl-1D-myo-inositol-3-phosphate + ATP -> 1-phosphatidyl-1D-myo-inositol-3,4-bisphosphate + ADP + H+ in the cytosol. MAR08813 (EC 2.7.1.68), encoded by PIP5K1B or PIP5K1A or PIP5KL1 or PIP5K1C.
- 1-phosphatidyl-1D-myo-inositol-3,4-bisphosphate + H2O -> 1-phosphatidyl-1D-myo-inositol-4-phosphate + Pi in the cytosol. MAR06550 (EC 3.1.3.67), encoded by TPTE2 or PTEN.
- 1-phosphatidyl-1D-myo-inositol-4-phosphate + ATP -> ADP + H+ + phosphatidylinositol-4,5-bisphosphate in the cytosol. MAR06551 (EC 2.7.1.68), encoded by PIP5K1B or PIP5K1A or PIP5KL1 or PIP5K1C. Closed in the default model.
- H2O + phosphatidylinositol-4,5-bisphosphate -> 1-phosphatidyl-1D-myo-inositol-5-phosphate + Pi in the cytosol. MAR06553 (EC 3.1.3.78), encoded by PIP4P2 or PIP4P1. Closed in the default model.
- 1-phosphatidyl-1D-myo-inositol-5-phosphate + H2O -> PI pool + Pi in the cytosol. MAR06583 (EC 3.1.3.67), encoded by TPTE2 or PTEN. PMID 7556092, 9367831.
- 1-phosphatidyl-1D-myo-inositol-5-phosphate + ATP -> 1-phosphatidyl-myo-inositol-3,5-bisphosphate + ADP + H+ in the cytosol. MAR06587 (EC 2.7.1.137), encoded by PIK3C3. PMID 9211928, 9043658, 11493657, 10358929. Closed in the default model.
- 1-phosphatidyl-1D-myo-inositol-5-phosphate + ATP -> ADP + H+ + phosphatidylinositol-3,5-bisphosphate in the cytosol. MAR08824 (EC 2.7.1.137), encoded by PIK3C3. Closed in the default model.
- H2O + phosphatidylinositol-3,5-bisphosphate -> 1-phosphatidyl-1D-myo-inositol-5-phosphate + Pi in the cytosol. MAR06591 (EC 3.1.3.-), encoded by MTMR7 or PHPT1 or MTMR1 or MTMR2 or MTMR8 or TNS2 or NT5DC3 or FIG4 or PLPPR5 or NT5C or SGPP1 or CTDSPL2 or PTPRQ or MTMR6 or DUSP11 or PTPDC1 or PLPP7 or SGPP2 or MTMR14 or INPPL1 or PMPCA or INPP5F or NT5M or PLPP6 or SACM1L or MDP1. PMID 7556092. Closed in the default model.
- ATP + phosphatidylinositol-3,5-bisphosphate -> ADP + H+ + phosphatidylinositol-3,4,5-trisphosphate in the cytosol. MAR06595 (EC 2.7.1.68), encoded by PIP5K1B or PIP5K1A or PIP5KL1 or PIP5K1C. PMID 9211928, 10231032, 11493657, 10358929.
- H2O + phosphatidylinositol-3,4,5-trisphosphate -> phosphatidylinositol-4,5-bisphosphate + Pi in the cytosol. MAR06556 (EC 3.1.3.67), encoded by TPTE2 or PTEN.
- ATP + phosphatidylinositol-4,5-bisphosphate -> ADP + H+ + phosphatidylinositol-3,4,5-trisphosphate in the cytosol. MAR06555 (EC 2.7.1.153), encoded by (PIK3CA and PIK3R1) or PIK3CB or PIK3R2 or PIK3CG or PIK3R3 or HCST or PIK3R5 or PIK3CD or PIK3R6.
- H2O + phosphatidylinositol-3,4,5-trisphosphate -> 1-phosphatidyl-1D-myo-inositol-3,4-bisphosphate + Pi in the cytosol. MAR06557 (EC 3.1.3.-), encoded by MTMR7 or PHPT1 or MTMR1 or MTMR2 or MTMR8 or TNS2 or NT5DC3 or FIG4 or PLPPR5 or NT5C or SGPP1 or CTDSPL2 or PTPRQ or MTMR6 or DUSP11 or PTPDC1 or PLPP7 or SGPP2 or MTMR14 or INPPL1 or PMPCA or INPP5F or ASB12 or NT5M or PLPP6 or SACM1L or MDP1. PMID 7556092. Closed in the default model.
- 1-phosphatidyl-1D-myo-inositol-3,4-bisphosphate + ATP -> ADP + H+ + phosphatidylinositol-3,4,5-trisphosphate in the cytosol. MAR06592 (EC 2.7.1.68), encoded by PIP5K1B or PIP5K1A or PIP5KL1 or PIP5K1C. PMID 9211928, 10231032, 11493657, 10358929. Closed in the default model.
- H2O + phosphatidylinositol-3,4,5-trisphosphate -> phosphatidylinositol-3,5-bisphosphate + Pi in the cytosol. MAR06558 (EC 3.1.3.67), encoded by TPTE2 or PTEN. PMID 7556092.
- H2O + phosphatidylinositol-4,5-bisphosphate -> 1,2-diacylglycerol-LD-PI pool + D-myo-inositol-1,4,5-trisphosphate + H+ in the cytosol. MAR06559 (EC 3.1.4.11), encoded by PLCB4 or PLCH1 or PLCD4 or PLCL1 or PLCG1 or PLCB2 or PLCE1 or PLCZ1 or PLCH2 or PLCB3 or PLCL2 or PLCD3 or PLCB1 or PLCD1 or PLCG2 or PLCXD2. Closed in the default model.
- D-myo-inositol-1,4,5-trisphosphate + H2O -> 1D-myo-inositol-1,4-bisphosphate + Pi in the cytosol. MAR06560 (EC 3.1.3.56), encoded by INPP5A or INPP5K or INPP5J. Closed in the default model.
- 1D-myo-inositol-1,4-bisphosphate + H2O -> 1D-myo-inositol-4-phosphate + Pi in the cytosol. MAR06561 (EC 3.1.3.57), encoded by INPP1. Closed in the default model.
- 1D-myo-inositol-4-phosphate + H2O -> inositol + Pi in the cytosol. MAR06562 (EC 3.1.3.25), encoded by BPNT2 or IMPA1 or IMPA2. Closed in the default model.
- 1D-myo-inositol-1,4-bisphosphate + H2O -> inositol-1-phosphate + Pi in the cytosol. MAR08806, no gene assigned.
- ATP + D-myo-inositol-1,4,5-trisphosphate -> 1D-myo-inositol-1,3,4,5-tetrakisphosphate + ADP + H+ in the cytosol. MAR06563 (EC 2.7.1.127), encoded by ITPKC or ITPKA or ITPKB.
- 1D-myo-inositol-1,3,4,5-tetrakisphosphate + H2O -> D-myo-inositol-1,4,5-trisphosphate + Pi in the cytosol. MAR06564 (EC 3.1.3.62), encoded by MINPP1.
- ATP + D-myo-inositol-1,4,5-trisphosphate -> 1D-myo-inositol-1,4,5,6-tetrakisphosphate + ADP + H+ in the cytosol. MAR06573 (EC 2.7.1.151), encoded by IPMK.
- 1D-myo-inositol-1,4,5,6-tetrakisphosphate + ATP -> 1D-myo-inositol-1,3,4,5,6-pentakisphosphate + ADP + H+ in the cytosol. MAR06574 (EC 2.7.1.151), encoded by IPMK.
- 1D-myo-inositol-1,3,4,5,6-pentakisphosphate + ATP -> ADP + H+ + myo-inositol-hexakisphosphate in the cytosol. MAR06576 (EC 2.7.1.158), encoded by IPPK. Closed in the default model.
- ATP + myo-inositol-hexakisphosphate -> 5-pp-inspP5 + ADP in the cytosol. MAR07652 (EC 2.7.4.21), encoded by IP6K2 or PPIP5K2 or IP6K3 or PPIP5K1 or IP6K1. Closed in the default model.
- 5-pp-inspP5 + H2O -> H+ + myo-inositol-hexakisphosphate + Pi in the cytosol. MAR07655 (EC 3.6.1.52), encoded by NUDT10 or NUDT4 or NUDT11 or NUDT3. Closed in the default model.
- 5-pp-inspP5 + ATP -> 1D-myo-inositol-bisdiphosphate-tetrakisphosphate + ADP in the cytosol. MAR07656 (EC 2.7.4.24), encoded by PPIP5K2 or PPIP5K1. Closed in the default model.
- 1D-myo-inositol-bisdiphosphate-tetrakisphosphate + 2 H2O -> 1D-myo-inositol-1,3,4,5,6-pentakisphosphate + H+ + Pi + PPi in the cytosol. MAR08835 (EC 2.7.4.21), encoded by IP6K2 or PPIP5K2 or IP6K3 or PPIP5K1 or IP6K1. Closed in the default model.
- 1D-myo-inositol-1,3,4,5,6-pentakisphosphate + H2O -> 1D-myo-inositol-1,4,5,6-tetrakisphosphate + Pi in the cytosol. MAR10067, encoded by IPMK.
- 1D-myo-inositol-1,4,5,6-tetrakisphosphate + H2O -> D-myo-inositol-1,4,5-trisphosphate + Pi in the cytosol. MAR10068, no gene assigned.
- 1D-myo-inositol-1,3,4,5-tetrakisphosphate + H2O -> 1D-myo-inositol-1,3,4-trisphosphate + Pi in the cytosol. MAR06565 (EC 3.1.3.56, 3.1.3.86), encoded by INPP5A or INPP5K or INPP5D or INPP5J.
- 1D-myo-inositol-1,3,4-trisphosphate + ATP -> 1D-myo-inositol-1,3,4,5-tetrakisphosphate + ADP + H+ in the cytosol. MAR06566 (EC 2.7.1.159), encoded by ITPK1. Closed in the default model.
- 1D-myo-inositol-1,3,4-trisphosphate + ATP -> 1D-myo-inositol-1,3,4,6-tetrakisphosphate + ADP + H+ in the cytosol. MAR06567 (EC 2.7.1.159), encoded by ITPK1.
- 1D-myo-inositol-1,3,4,6-tetrakisphosphate + ATP -> 1D-myo-inositol-1,3,4,5,6-pentakisphosphate + ADP + H+ in the cytosol. MAR06568 (EC 2.7.1.140), encoded by IPMK.
- 1D-myo-inositol-1,3,4-trisphosphate + H2O -> 1D-myo-inositol-3,4-bisphosphate + Pi in the cytosol. MAR06569 (EC 3.1.3.57), encoded by INPP1.
- 1D-myo-inositol-3,4-bisphosphate + H2O -> 1D-myo-inositol-3-phosphate + Pi in the cytosol. MAR06570 (EC 3.1.3.66), encoded by INPP4A or INPP4B.
- 1D-myo-inositol-1,3,4-trisphosphate + H2O -> inositol-1,3-bisphosphate + Pi in the cytosol. MAR08801, no gene assigned.
- H2O + inositol-1,3-bisphosphate -> inositol-1-phosphate + Pi in the cytosol. MAR08802, encoded by MTM1.
- 1-phosphatidyl-1D-myo-inositol-4-phosphate + H2O -> 1,2-diacylglycerol-LD-PI pool + 1D-myo-inositol-1,4-bisphosphate + H+ in the cytosol. MAR08822 (EC 3.1.4.11), encoded by PLCB4 or PLCH1 or PLCD4 or PLCL1 or PLCG1 or PLCB2 or PLCE1 or PLCZ1 or PLCH2 or PLCB3 or PLCL2 or PLCD3 or PLCB1 or PLCD1 or PLCG2 or PLCXD2. Closed in the default model.
- 1-phosphatidyl-1D-myo-inositol-3-phosphate + ATP -> ADP + H+ + phosphatidylinositol-3,5-bisphosphate in the cytosol. MAR08815 (EC 2.7.1.68), encoded by PIP5K1B or PIP5K1A or PIP5KL1 or PIP5K1C. Closed in the default model.
- ATP + PI pool -> 1-phosphatidyl-1D-myo-inositol-5-phosphate + ADP + H+ in the Golgi apparatus. MAR06580 (EC 2.7.1.68), encoded by PIP5K1B or PIP5K1A or PIP5KL1 or PIP5K1C. PMID 9211928, 10231032, 11493657, 10358929.
- 1-phosphatidyl-1D-myo-inositol-5-phosphate + H2O -> PI pool + Pi in the Golgi apparatus. MAR06584 (EC 3.1.3.67), encoded by TPTE2 or PTEN. PMID 7556092, 9367831.
- ATP + PI pool -> 1-phosphatidyl-1D-myo-inositol-5-phosphate + ADP + H+ in the endoplasmic reticulum. MAR06581 (EC 2.7.1.68), encoded by PIP5K1B or PIP5K1A or PIP5KL1 or PIP5K1C. PMID 9211928, 10231032, 11493657, 10358929.
- 1-phosphatidyl-1D-myo-inositol-5-phosphate + H2O -> PI pool + Pi in the endoplasmic reticulum. MAR06585 (EC 3.1.3.67), encoded by TPTE2 or PTEN. PMID 7556092, 9367831.
- 1D-myo-inositol-1,3,4,5-tetrakisphosphate + ATP -> 1D-myo-inositol-1,3,4,5,6-pentakisphosphate + ADP + H+ in the nucleus. MAR08799 (EC 2.7.1.151), encoded by IPMK.
- 1D-myo-inositol-1,4,5,6-tetrakisphosphate + ATP -> 1D-myo-inositol-1,3,4,5,6-pentakisphosphate + ADP + H+ in the nucleus. MAR08803 (EC 2.7.1.151), encoded by IPMK.
- ATP + D-myo-inositol-1,4,5-trisphosphate -> 1D-myo-inositol-1,4,5,6-tetrakisphosphate + ADP + H+ in the nucleus. MAR08804 (EC 2.7.1.151), encoded by IPMK.
- ATP + D-myo-inositol-1,4,5-trisphosphate -> 1D-myo-inositol-1,3,4,5-tetrakisphosphate + ADP + H+ in the nucleus. MAR08805 (EC 2.7.1.151), encoded by IPMK.
- H2O + phosphatidylinositol-3,4,5-trisphosphate -> phosphatidylinositol-4,5-bisphosphate + Pi in the nucleus. MAR08807 (EC 3.1.3.67), encoded by PTEN.
- ATP + phosphatidylinositol-4,5-bisphosphate -> ADP + H+ + phosphatidylinositol-3,4,5-trisphosphate in the nucleus. MAR08816, encoded by PIK3CB or PIK3CG or PIK3CA or PIK3CD.
- H2O + phosphatidylinositol-3,4,5-trisphosphate -> 1-phosphatidyl-1D-myo-inositol-3,4-bisphosphate + Pi in the nucleus. MAR08808, encoded by INPPL1 or INPP5D.
- 1-phosphatidyl-1D-myo-inositol-3,4-bisphosphate + H2O -> 1-phosphatidyl-1D-myo-inositol-4-phosphate + Pi in the nucleus. MAR08809, encoded by MTM1.
- 1-phosphatidyl-1D-myo-inositol-4-phosphate + ATP -> 1-phosphatidyl-1D-myo-inositol-3,4-bisphosphate + ADP + H+ in the nucleus. MAR08819, encoded by (PIK3C2A and PIK3C2B) or PIK3C2G.
- 1-phosphatidyl-1D-myo-inositol-3,4-bisphosphate + H2O -> 1-phosphatidyl-1D-myo-inositol-3-phosphate + Pi in the nucleus. MAR08810, encoded by INPP4A or INPP4B.
- 1-phosphatidyl-1D-myo-inositol-3-phosphate + H2O -> PI pool + Pi in the nucleus. MAR08812, encoded by MTM1.
- ATP + PI pool -> 1-phosphatidyl-1D-myo-inositol-3-phosphate + ADP + H+ in the nucleus. MAR08829, encoded by PIK3C3. Closed in the default model.
- 1-phosphatidyl-1D-myo-inositol-3-phosphate + ATP -> 1-phosphatidyl-1D-myo-inositol-3,4-bisphosphate + ADP + H+ in the nucleus. MAR08814, encoded by PIP5K1B or PIP5K1A or PIP5KL1 or PIP5K1C. Closed in the default model.
- 1-phosphatidyl-1D-myo-inositol-3,4-bisphosphate + ATP -> ADP + H+ + phosphatidylinositol-3,4,5-trisphosphate in the nucleus. MAR08811, encoded by PIP5K1B or PIP5K1A or PIP5KL1 or PIP5K1C. Closed in the default model.
- ATP + PI pool -> 1-phosphatidyl-1D-myo-inositol-4-phosphate + ADP + H+ in the nucleus. MAR08830, encoded by PI4K2B or PI4KB or PI4K2A or PI4KA. Closed in the default model.
- 1-phosphatidyl-1D-myo-inositol-4-phosphate + H2O -> PI pool + Pi in the nucleus. MAR08820, no gene assigned. Closed in the default model.
- ATP + PI pool -> 1-phosphatidyl-1D-myo-inositol-5-phosphate + ADP + H+ in the nucleus. MAR08831, encoded by PIP5K1B or PIP5K1A or PIP5KL1 or PIP5K1C.
- 1-phosphatidyl-1D-myo-inositol-5-phosphate + ATP -> ADP + H+ + phosphatidylinositol-4,5-bisphosphate in the nucleus. MAR08826, encoded by PIP4K2A or PIP4K2C or PIP4K2B. Closed in the default model.
- H2O + phosphatidylinositol-4,5-bisphosphate -> 1-phosphatidyl-1D-myo-inositol-4-phosphate + Pi in the nucleus. MAR08817, encoded by SYNJ2 or OCRL or INPP5E or SYNJ1 or INPP5B. Closed in the default model.
- 1-phosphatidyl-1D-myo-inositol-4-phosphate + ATP -> ADP + H+ + phosphatidylinositol-4,5-bisphosphate in the nucleus. MAR08821, encoded by PIP5K1B or PIP5K1A or PIP5KL1 or PIP5K1C. Closed in the default model.
- H2O + phosphatidylinositol-4,5-bisphosphate -> D-myo-inositol-1,4,5-trisphosphate + H+ + 1,2-diacylglycerol-LD-PI pool in the nucleus. MAR08818 (EC 3.1.4.11), encoded by PLCB4 or PLCD4 or PLCG1 or PLCB2 or PLCE1 or PLCZ1 or PLCB3 or PLCD3 or PLCB1 or PLCD1 or PLCG2.
- 1-phosphatidyl-1D-myo-inositol-4-phosphate + H2O -> 1D-myo-inositol-1,4-bisphosphate + H+ + 1,2-diacylglycerol-LD-PI pool in the nucleus. MAR08823 (EC 3.1.4.11), encoded by PLCB1.
- H2O + PI pool -> H+ + inositol-1-phosphate + 1,2-diacylglycerol-LD-PI pool in the nucleus. MAR08833 (EC 3.1.4.11), encoded by PLCB1.

Genes: PLCB4, PLCH1, PLCD4, PLCL1, PLCG1, PLCB2, PLCE1, PLCZ1, PLCH2, PLCB3, PLCL2, PLCD3, PLCB1, PLCD1, PLCG2, PLCXD2, ISYNA1, MIOX, BPNT2, IMPA1, IMPA2, PIK3C3, MTMR12, MTM1, PIKFYVE, MTMR7, PHPT1, MTMR1, MTMR2, MTMR8, TNS2, NT5DC3, FIG4, PLPPR5, NT5C, SGPP1, CTDSPL2, PTPRQ, MTMR6, DUSP11, PTPDC1, PLPP7, SGPP2, MTMR14, INPPL1, PMPCA, INPP5F, ASB12, NT5M, PLPP6, SACM1L, MDP1, PI4K2B, PI4KB, PI4K2A, PI4KA, PIK3C2A, PIK3C2B, PIK3C2G, PIK3R5, INPP4A, INPP4B, TPTE2, PTEN, PIP5K1B, PIP5K1A, PIP5KL1, PIP5K1C, SYNJ2, OCRL, INPP5E, SYNJ1, INPP5B, PIP4P2, PIP4P1, PIP4K2A, PIP4K2C, PIP4K2B, PIK3CA, PIK3R1, PIK3CB, PIK3R2, PIK3CG, PIK3R3, HCST, PIK3CD, PIK3R6, INPP5A, INPP5K, INPP5J, INPP1, ITPKC, ITPKA, ITPKB, MINPP1, INPP5D, ITPK1, IPMK, IPPK, IP6K2, PPIP5K2, IP6K3, PPIP5K1, IP6K1, NUDT10, NUDT4, NUDT11, NUDT3